One subsystem of 2702.513 (emmamglass/bacterialvaginosis_interactions), a genome-scale metabolic model of Gardnerella vaginalis: 43 reactions and 41 genes.
The model file names no subsystems; reactions are grouped by the subsystem or pathway that their identifiers have in BiGG, VMH, KEGG or MetaCyc, so a group may be only a fragment of its pathway.
The model names genes by KEGG entries, such as gva:HMPREF0424_0834. These are probably homologs, not this organism's own genes.

1. 1-(5'-Phosphoribosyl)-5-Amino-4-Imidazolecarboxamide:Pyrophosphate Phosphoribosyltransferase, EC 2.4.2.7
   5-Amino-4-imidazolecarboxyamide + PRPP => AICAR + PPi + H+  (cytosol)
   Genes: gva:HMPREF0424_0834 or syf:Synpcc7942_2454

2. 6-N-(1,2-Dicarboxyethyl)Amp Amp-Lyase, EC 4.3.2.2
   SAICAR <=> Fumarate + AICAR  (cytosol)
   Genes: gva:HMPREF0424_0707

3. 6-N-(1,2-dicarboxyethyl)AMP AMP-lyase, EC 4.3.2.2
   Adenylosuccinate <=> AMP + Fumarate  (cytosol)
   Genes: gva:HMPREF0424_0707

4. APS:ATP adenylyltransferase, EC 2.7.7.53
   APS + ATP => Sulfate + AppppA + H+  (cytosol)
   Genes: noy:EXE57_16890

5. ADP:ATP adenylyltransferase, EC 2.7.7.53
   ATP + ADP => Phosphate + H+ + AppppA  (cytosol)
   Genes: noy:EXE57_16890

6. Sulfate Adenylyltransferase, EC 2.7.7.4
   PPi + APS => ATP + Sulfate  (cytosol)
   Genes: bra:BRADO1063 or bsym:CIT39_26695 or pcay:FRD00_13355

7. Adenylylsulfate Kinase, EC 2.7.1.25
   ATP + APS <=> 3-phosphoadenylylsulfate + ADP + H+  (cytosol)
   Genes: bra:BRADO1063 or bsym:CIT39_26695 or pcay:FRD00_13355

8. Amp Phosphoribohydrolase, EC 3.2.2.4
   H2O + AMP <=> alpha-D-Ribose 5-phosphate + Adenine  (cytosol)
   Genes: prag:EKN56_03970

9. ADENPRIBOSYLTRAN-RXN, EC 2.4.2.7, 2.4.2.8
   PRPP + Adenine => PPi + AMP + H+  (cytosol)
   Genes: gva:HMPREF0424_0834 or gva:HMPREF0424_1133 or syf:Synpcc7942_2454

10. N-Ribosyladenine Ribohydrolase, EC 3.2.2.1, 3.2.2.7
   Adenosine + H2O <=> Adenine + beta-D-Ribofuranose  (cytosol)
   Genes: gvh:HMPREF9231_0670 or gvg:HMPREF0421_21146 or gva:HMPREF0424_0577

11. Inosinase, EC 3.2.2.1, 3.2.2.2
   Inosine + H2O <=> HYXN + beta-D-Ribofuranose  (cytosol)
   Genes: gvh:HMPREF9231_0670 or gvg:HMPREF0421_21146 or gva:HMPREF0424_0577

12. Hypoxanthine Phosphoribosyltransferase, EC 2.4.2.8
   PRPP + HYXN => PPi + H+ + IMP  (cytosol)
   Genes: gva:HMPREF0424_1133

13. IMP dehydrogenase, EC 1.1.1.205
   IMP + H2O + NAD <=> XMP + NADH + H+  (cytosol)
   Genes: gva:HMPREF0424_0814 or bed:BTURN675_524 or gva:HMPREF0424_1082

14. Gmp Synthetase, EC 6.3.4.1, 6.3.5.2
   ATP + NH3 + XMP => PPi + AMP + 3 H+ + GMP  (cytosol)
   Genes: gva:HMPREF0424_0626

15. Guanylate Kinase, EC 2.7.4.8
   ATP + H+ + GMP <=> GDP + ADP  (cytosol)
   Genes: gva:HMPREF0424_0915

16. GMP synthase, EC 6.3.5.2
   H2O + ATP + L-Glutamine + XMP => PPi + AMP + L-Glutamate + 3 H+ + GMP  (cytosol)
   Genes: gva:HMPREF0424_0626

17. Guanosine ribohydrolase, EC 3.2.2.1
   Guanosine + H2O <=> Guanine + beta-D-Ribofuranose  (cytosol)
   Genes: gvh:HMPREF9231_0670 or gvg:HMPREF0421_21146 or gva:HMPREF0424_0577

18. Diphosphate 5-Phospho-Alpha-D-Ribosyltransferase, EC 2.4.2.22, 2.4.2.7, 2.4.2.8
   Guanine + PRPP => GMP + PPi + H+  (cytosol)
   Genes: gva:HMPREF0424_0834 or gva:HMPREF0424_1133 or syf:Synpcc7942_2454 or gva:HMPREF0424_0364

19. RXN0-363, EC 3.2.2.1, 3.2.2.8
   Xanthosine + H2O <=> D-Ribose + XAN  (cytosol)
   Genes: gvh:HMPREF9231_0670 or gvg:HMPREF0421_21146 or gva:HMPREF0424_0577

20. Xmp:Pyrophosphate Phosphoribosyltransferase, EC 2.4.2.22, 2.4.2.8
   PRPP + XAN => PPi + H+ + XMP  (cytosol)
   Genes: gva:HMPREF0424_1133 or gva:HMPREF0424_0364

21. Phosphoribosylaminoimidazole-Succinocarboxamide Synthetase, EC 6.3.2.6
   L-Aspartate + 5'-Phosphoribosyl-4-carboxy-5-aminoimidazole + ATP => SAICAR + ADP + Phosphate + 2 H+  (cytosol)
   Genes: gva:HMPREF0424_1030

22. 3.6.4.9-RXN, EC 3.6.1.15, 3.6.1.3, 3.6.1.5
   H2O + ATP => ADP + Phosphate + H+  (cytosol)
   Genes: opr:Ocepr_0567 or cmq:B840_02390 or adn:Alide_2750

23. Adenylate Cyclase, Nucleus, EC 4.6.1.1
   ATP => cAMP + PPi + H+  (cytosol)
   Genes: rhl:LPU83_pLPU83d0820 or aba:Acid345_2395 or same:SAMCFNEI73_pA0217 or arp:NIES39_A07050 or ter:Tery_3412

24. Guanylate Cyclase, Nucleus, EC 4.6.1.1, 4.6.1.2
   GTP => cGMP + PPi + H+  (cytosol)
   Genes: rhl:LPU83_pLPU83d0820 or aba:Acid345_2395 or same:SAMCFNEI73_pA0217 or arp:NIES39_A07050 or ter:Tery_3412

25. 2'-Deoxyinosine-5'-triphosphate pyrophosphohydrolase, EC 3.6.1.-, 3.6.1.19
   dITP + H2O => dIMP + PPi + 2 H+  (cytosol)
   Genes: gva:HMPREF0424_0340 or cst:CLOST_0588

26. XTP pyrophosphohydrolase, EC 3.6.1.-, 3.6.1.19, 3.6.1.66
   XTP + H2O => PPi + 2 H+ + XMP  (cytosol)
   Genes: gva:HMPREF0424_0340 or cst:CLOST_0588

27. GTP diphosphohydrolase (diphosphate-forming), EC 3.6.1.19, 3.6.1.8
   H2O + GTP => PPi + 2 H+ + GMP  (cytosol)
   Genes: gva:HMPREF0424_0340 or cst:CLOST_0588

28. 2'-Deoxyguanosine 5'-triphosphate diphosphohydrolase, EC 3.6.1.-, 3.6.1.19
   dGTP + H2O => PPi + 2 H+ + dGMP  (cytosol)
   Genes: gva:HMPREF0424_0340 or cst:CLOST_0588

29. Dgmp Phosphotransferase, EC 2.7.4.12, 2.7.4.8
   dGMP + ATP + H+ <=> dGDP + ADP  (cytosol)
   Genes: gva:HMPREF0424_0915

30. 2'-Deoxyguanosine 5'-diphosphate:oxidized-thioredoxin, EC 1.17.4.1
   GDP + trdrd <=> H2O + dGDP + trdox  (cytosol)
   Genes: gva:HMPREF0424_0177 or jpo:G7058_09485

31. 2'-Deoxyadenosine 5'-diphosphate:oxidized-thioredoxin, EC 1.17.4.1
   ADP + trdrd <=> dADP + H2O + trdox  (cytosol)
   Genes: gva:HMPREF0424_0177 or jpo:G7058_09485

32. Inosine 5'-triphosphate pyrophosphohydrolase, EC 3.6.1.-, 3.6.1.19, 3.6.1.8
   ITP + H2O => PPi + 2 H+ + IMP  (cytosol)
   Genes: gva:HMPREF0424_0340 or cst:CLOST_0588

33. 5-carboxyamino-1-(5-phospho-D-ribosyl)imidazole carboxymutase, EC 5.4.99.18
   5'-Phosphoribosyl-4-carboxy-5-aminoimidazole => 5-phosphoribosyl-5-carboxyaminoimidazole + H+  (cytosol)
   Genes: gva:HMPREF0424_1038

34. Glutamine Ribosylpyrophosphate 5-Phosphate Amidotransferase, EC 2.4.2.14
   H2O + L-Glutamine + PRPP => 5-Phosphoribosylamine + PPi + L-Glutamate + H+  (cytosol)
   Genes: gva:HMPREF0424_1032

35. Phosphoribosylglycinamide Synthetase, EC 6.3.4.13
   ATP + Glycine + 5-Phosphoribosylamine => ADP + Phosphate + H+ + GAR  (cytosol)
   Genes: gva:HMPREF0424_1034

36. Phosphoribosylglycinamide Formyltransferase, EC 2.1.2.2
   10-Formyltetrahydrofolate + GAR <=> H+ + Tetrahydrofolate + N-Formyl-GAR  (cytosol)
   Genes: gva:HMPREF0424_1029

37. Phosphoribosylformylglycinamidine Synthase, EC 6.3.5.3
   H2O + ATP + L-Glutamine + N-Formyl-GAR => ADP + Phosphate + L-Glutamate + H+ + 5'-Phosphoribosylformylglycinamidine  (cytosol)
   Genes: gva:HMPREF0424_1031

38. Phosphoribosylformylglycinamidine Cyclo-Ligase, EC 6.3.3.1
   ATP + 5'-Phosphoribosylformylglycinamidine <=> ADP + Phosphate + H+ + AIR  (cytosol)
   Genes: gva:HMPREF0424_1033

39. 5-Amino-1-(5-Phospho-D-Ribosyl)Imidazole:Carbon-Dioxide Ligase (Adp-Forming), EC 6.3.4.18
   AIR + ATP + H2CO3 => 5-phosphoribosyl-5-carboxyaminoimidazole + ADP + Phosphate + 2 H+  (cytosol)
   Genes: gva:HMPREF0424_1039

40. Allantoinase, EC 3.5.2.5
   (S)-(+)-allantoin + H2O => Allantoate + H+  (cytosol)
   Genes: gva:HMPREF0424_0775

41. Gtp Diphosphokinase, EC 2.7.6.5
   ATP + GTP <=> AMP + 2 H+ + Guanosine 5'-triphosphate,3'-diphosphate  (cytosol)
   Genes: gva:HMPREF0424_0704

42. Guanosine-5'-Triphosphate,3'-Diphosphate Pyrophosphatase, EC 3.6.1.11, 3.6.1.40
   Guanosine 5'-triphosphate,3'-diphosphate + H2O => Guanosine 3',5'-bis(diphosphate) + Phosphate + H+  (cytosol)
   Genes: gva:HMPREF0424_0667

43. Guanosine-3',5'-bis(diphosphate) 3'-pyrophosphohydrolase, EC 3.1.7.2
   H2O + Guanosine 3',5'-bis(diphosphate) => PPi + GDP  (cytosol)
   Genes: gva:HMPREF0424_0704

Genes: gva:HMPREF0424_1031, gva:HMPREF0424_0834, gva:HMPREF0424_1133, syf:Synpcc7942_2454, gva:HMPREF0424_0364, noy:EXE57_16890, gva:HMPREF0424_0814, bed:BTURN675_524, gva:HMPREF0424_1082, bra:BRADO1063, bsym:CIT39_26695, pcay:FRD00_13355, prag:EKN56_03970, gvh:HMPREF9231_0670, gvg:HMPREF0421_21146, gva:HMPREF0424_0577, gva:HMPREF0424_1030, opr:Ocepr_0567, cmq:B840_02390, adn:Alide_2750, gva:HMPREF0424_1029, gva:HMPREF0424_0915, gva:HMPREF0424_0667, gva:HMPREF0424_0626, rhl:LPU83_pLPU83d0820, aba:Acid345_2395, same:SAMCFNEI73_pA0217, arp:NIES39_A07050, ter:Tery_3412, gva:HMPREF0424_0340, cst:CLOST_0588, gva:HMPREF0424_1038, gva:HMPREF0424_0177, jpo:G7058_09485, gva:HMPREF0424_1032, gva:HMPREF0424_0775, gva:HMPREF0424_0704, gva:HMPREF0424_1039, gva:HMPREF0424_0707, gva:HMPREF0424_1033, gva:HMPREF0424_1034

Subsystem: Purine metabolism